One subsystem of bin1 (pavan-kumar-s/community_modelling), a genome-scale metabolic model of an organism or community that the file does not name: 23 reactions and 19 genes.

reaction | equation | compartment | EC | gene rule | PMID
(S)-malate:NAD+ oxidoreductase | NAD + L-Malate <-> H+ + NADH + Oxaloacetate | cytosol | 1.1.1.37 | NODE_2_751200_750325 | -
acetyl-CoA:oxaloacetate C-acetyltransferase (thioester-hydrolysing) | H2O + Acetyl-CoA + Oxaloacetate -> H+ + CoA + Citrate | cytosol | 2.3.3.16, 2.3.3.1, 4.1.3.7 | NODE_3_497188_495908 | -
citrate hydroxymutase | Citrate <-> Isocitrate | cytosol | 4.2.1.3, 4.2.1.4 | (NODE_1_668394_671063 or NODE_5_295166_297760) and NODE_5_169580_171742 | -
Isocitrate:NAD+ oxidoreductase (decarboxylating) | NAD + Isocitrate -> CO2 + NADH + 2-Oxoglutarate | cytosol | 1.1.1.286, 1.1.1.41 | (NODE_1_1114693_1115745 or NODE_5_241618_240548) and NODE_22_56327_55089 | -
isocitrate hydro-lyase (cis-aconitate-forming) | Isocitrate <-> H2O + cis-Aconitate | cytosol | 4.2.1.3, 4.2.1.4 | (NODE_1_668394_671063 or NODE_5_295166_297760) and NODE_5_169580_171742 | -
citrate hydro-lyase (cis-aconitate-forming) | Citrate <-> H2O + cis-Aconitate | cytosol | 4.2.1.3, 4.2.1.4 | (NODE_1_668394_671063 or NODE_5_295166_297760) and NODE_5_169580_171742 | -
isocitrate hydro-lyase (cis-aconitate-forming) | D-threo-Isocitric acid <-> H2O + cis-Aconitate | cytosol | 4.2.1.3, 4.2.1.4 | (NODE_1_668394_671063 or NODE_5_295166_297760) and NODE_5_169580_171742 | -
isocitrate hydro-lyase (cis-aconitate-forming) | D-erythro-Isocitric acid <-> H2O + cis-Aconitate | cytosol | 4.2.1.3, 4.2.1.4 | (NODE_1_668394_671063 or NODE_5_295166_297760) and NODE_5_169580_171742 | -
citrate hydroxymutase | Citrate <-> D-threo-Isocitric acid | cytosol | 4.2.1.3, 4.2.1.4 | (NODE_1_668394_671063 or NODE_5_295166_297760) and NODE_5_169580_171742 | -
citrate hydroxymutase | Citrate <-> D-erythro-Isocitric acid | cytosol | 4.2.1.3, 4.2.1.4 | (NODE_1_668394_671063 or NODE_5_295166_297760) and NODE_5_169580_171742 | -
(S)-malate hydro-lyase (fumarate-forming) | L-Malate <-> H2O + Fumarate | cytosol | 4.2.1.2 | NODE_1_1316940_1315297 or NODE_1_1283413_1285056 or NODE_1_1315149_1313761 or NODE_7_130583_129150 | -
fumarate reductase | Fumarate + Menaquinol 8 -> Succinate + Menaquinone 8 | cytosol | 1.3.5.1 | (NODE_3_500355_501068 or NODE_3_498573_500336 or NODE_7_152855_151212) and NODE_7_150429_150037 | -
Succinate:CoA ligase (ADP-forming) | ATP + CoA + Succinate <-> Phosphate + ADP + Succinyl-CoA | cytosol | 6.2.1.5 | NODE_3_506691_507557 and NODE_3_505525_506688 | -
Succinate:CoA ligase (GDP-forming) | CoA + GTP + Succinate -> Phosphate + GDP + Succinyl-CoA | cytosol | 6.2.1.4 | NODE_3_506691_507557 and NODE_3_505525_506688 | -
Succinate:CoA ligase (IDP-forming) | CoA + Succinate + ITP -> Phosphate + Succinyl-CoA + IDP | cytosol | 6.2.1.4 | NODE_3_506691_507557 and NODE_3_505525_506688 | -
Itaconate:CoA ligase (IDP-forming) | H+ + CoA + ITP + Itaconate <-> Phosphate + IDP + Itaconyl-CoA | cytosol | 6.2.1.4 | NODE_3_506691_507557 and NODE_3_505525_506688 | -
Itaconate:CoA ligase (ADP-forming) | H+ + ATP + CoA + Itaconate <-> Phosphate + ADP + Itaconyl-CoA | cytosol | 6.2.1.5 | NODE_3_506691_507557 and NODE_3_505525_506688 | -
Itaconate:CoA ligase (GDP-forming) | H+ + CoA + GTP + Itaconate <-> Phosphate + GDP + Itaconyl-CoA | cytosol | 6.2.1.4 | NODE_3_506691_507557 and NODE_3_505525_506688 | -
fumarate reductase complex (i.e. FRD, involved in anaerobic respiration, repressed in aerobic respiration) | Succinate + Ubiquinone-8 -> Fumarate + Ubiquinol-8 | cytosol | 1.3.5.1 | NODE_3_500355_501068 or NODE_3_498573_500336 or NODE_7_152861_151215 | -
fumarate reductase | Fumarate + 2-Demethylmenaquinol 8 -> Succinate + 2-Demethylmenaquinone 8 | cytosol | 1.3.5.1 | (NODE_3_500355_501068 or NODE_3_498573_500336 or NODE_7_152855_151212) and NODE_7_150429_150037 | -
Succinic dehydrogenase | Succinate + Ubiquinone-6 -> Fumarate + Ubiquinol-6 | cytosol | 1.3.5.1 | NODE_3_500355_501068 or NODE_3_498573_500336 or NODE_7_152861_151215 | -
succinate dehydrogenase (menaquinol 7:0 proton) | Fumarate [cytosol] + mql7 [extracellular space] <-> Succinate [cytosol] + Menaquinone 7 [extracellular space] | several | 1.3.5.1 | (NODE_3_500355_501068 or NODE_3_498573_500336 or NODE_7_152855_151212) and NODE_7_150429_150037 | -
succinate dehydrogenase (methylmenaquinol 7: 0proton) | Fumarate [cytosol] + methymenaquinol 7 [extracellular space] -> Succinate [cytosol] + methylmenaquinone 7 [extracellular space] | several | 1.3.5.1 | (NODE_3_500355_501068 or NODE_3_498573_500336 or NODE_7_152855_151212) and NODE_7_150429_150037 | -

Genes: NODE_2_751200_750325, NODE_3_497188_495908, NODE_3_506691_507557, NODE_3_505525_506688, NODE_1_1114693_1115745, NODE_5_241618_240548, NODE_22_56327_55089, NODE_1_1316940_1315297, NODE_1_1283413_1285056, NODE_1_1315149_1313761, NODE_7_130583_129150, NODE_1_668394_671063, NODE_5_295166_297760, NODE_5_169580_171742, NODE_3_500355_501068, NODE_3_498573_500336, NODE_7_152855_151212, NODE_7_150429_150037, NODE_7_152861_151215

Subsystem: TCA cycle III (animals)